One subsystem of AGORA2 Escherichia coli 1 2264, a genome-scale metabolic model of Escherichia coli 1 2264, version 2.01: 5 reactions and 4 genes.

1. Dimethylallyltranstransferase, EC 2.5.1.1
   Dimethylallyl diphosphate + Isopentenyl diphosphate -> Geranyl diphosphate + Diphosphate  (cytosol)
   Genes: unknown genes and EC12264_RS14885 and EC12264_RS21585

2. Geranyltranstransferase, EC 2.5.1.10
   Geranyl diphosphate + Isopentenyl diphosphate -> Farnesyl diphosphate + Diphosphate  (cytosol)
   Genes: (EC12264_RS14885 and unknown genes and EC12264_RS21585) or EC12264_RS21585

3. Farnesyltranstransferase, EC 2.5.1.29
   Farnesyl diphosphate + Isopentenyl diphosphate -> 2-trans,6-trans,10-trans-geranylgeranyl diphosphate(3-) + Diphosphate  (cytosol)
   Genes: EC12264_RS14885

4. Farnesyltranstransferase (Trans, Trans, Cis-Geranylgeranyl Diphosphate-Generating), EC 2.5.1.-
   Farnesyl diphosphate + Isopentenyl diphosphate -> Diphosphate + trans,trans,cis-Geranylgeranyl diphosphate  (cytosol)
   Genes: EC12264_RS01385

5. Squalene epoxidase (nad[c])
   proton + Nicotinamide adenine dinucleotide - reduced + O2 + squalene -> (S)-2,3-epoxysqualene + Water + Nicotinamide adenine dinucleotide  (cytosol)
   Genes: WP_001367382.1

Subsystem: Cholesterol metabolism